1496.3130.PATRIC.KEGGprot.bhi (csbl/cdifficile_diet_interactions): Styrene degradation
Organism: an organism or community that the file does not name
3 reactions and 6 genes.
The model file names no subsystems; reactions are grouped by the subsystem or pathway that their identifiers have in BiGG, VMH, KEGG or MetaCyc, so a group may be only a fragment of its pathway.
Gene identifiers with a prefix, such as lrs:PX52LOC_04805, appear to be sequence matches in KEGG and can belong to other species.

1. NIT2 (NITRILASE 2), EC 3.5.5.1
   PACT + NH3 => Benzyl cyanide + 2 H2O + H+  (cytosol)
   Genes: lrs:PX52LOC_04805 or cdf:CD630_28420

2. Acrylamidase, EC 3.5.1.4
   Acrylamide + H2O => Acrylate + NH3  (cytosol)
   Genes: fbt:D770_25305 or lagg:B0E33_10030 or vei:Veis_0353

3. 2-Hydroxy-6-oxoocta-2,4,7-trienoate formylhydrolase, EC 3.7.1.9
   2-Hydroxy-6-oxoocta-2,4,7-trienoate + H2O => Oxopent-4-enoate + H+ + Acrylate  (cytosol)
   Genes: pnp:IJ22_48610

Genes: lrs:PX52LOC_04805, cdf:CD630_28420, fbt:D770_25305, lagg:B0E33_10030, vei:Veis_0353, pnp:IJ22_48610